Squalene and cholesterol synthesis in Staphylococcus aureus subsp aureus CIG1524
Subsystem of AGORA2 Staphylococcus aureus subsp aureus CIG1524, a genome-scale metabolic model of Staphylococcus aureus subsp aureus CIG1524, version 2.01. It holds 5 reactions and 6 genes.

1. Hydroxymethylglutaryl CoA synthase (HMGCOAS), EC 2.3.3.10
   CoA + H+ + Hydroxymethylglutaryl-CoA <-> Acetoacetyl-CoA + Acetyl-CoA + H2O  (cytosol)
   Genes: DH38_RS16905 or DH38_RS05880

2. Mevalonate Kinase (ATP) Cytosol (MEVK1c)
   ATP + (R)-mevalonate -> (R)-5-phosphonatomevalonate(3-) + ADP + H+  (cytosol)
   Genes: DH38_RS09375

3. Phosphomevalonate Kinase, Cytosol (PMEVKc)
   (R)-5-phosphonatomevalonate(3-) + ATP -> (R)-5-Diphosphomevalonate + ADP  (cytosol)
   Genes: DH38_RS09385

4. Diphosphomevalonate Decarboxylase, Cytosol (DPMVDc)
   (R)-5-Diphosphomevalonate + ATP -> ADP + CO2 + Isopentenyl diphosphate + phosphate  (cytosol)
   Genes: DH38_RS09380

5. Isopentenyl-Diphosphate D-Isomerase (IPDDI), EC 5.3.3.2
   Isopentenyl diphosphate <-> Dimethylallyl diphosphate  (cytosol)
   Genes: DH38_RS04975